AGORA2 Campylobacter jejuni subsp jejuni 55037: Thiamine metabolism
Organism: Campylobacter jejuni subsp jejuni 55037
10 reactions and 13 genes.

- 5-amino-1-(5-phospho-D-ribosyl)imidazole + H2O -> 4-Amino-5-hydroxymethyl-2-methylpyrimidine + glycolaldehyde + 0.5 O2 + phosphate in the cytosol. 4-amino-5-hydroxymethyl-2-methylpyrimidine synthetase, encoded by CJE12_RS06700.
- 4-Amino-5-hydroxymethyl-2-methylpyrimidine + ATP -> 4-Amino-2-methyl-5-phosphomethylpyrimidine + ADP + H+ in the cytosol. hydroxymethylpyrimidine kinase (ATP) (EC 2.7.1.49), encoded by CJE12_RS02020.
- 4-Amino-2-methyl-5-phosphomethylpyrimidine + ATP -> 2-Methyl-4-amino-5-hydroxymethylpyrimidine diphosphate + ADP in the cytosol. phosphomethylpyrimidine kinase (EC 2.7.4.7), encoded by 889218.3.1246_18.peg.
- 2-Methyl-4-amino-5-hydroxymethylpyrimidine diphosphate + 4-Methyl-5-(2-phosphoethyl)-thiazole + H+ -> Diphosphate + Thiamin monophosphate in the cytosol. thiamine-phosphate diphosphorylase (EC 2.5.1.3), encoded by CJE12_RS02025.
- ATP + Thiamin monophosphate -> ADP + Thiamine diphosphate in the cytosol. thiamine-phosphate kinase (EC 2.7.4.16), encoded by WP_002877428.1 or CJE12_RS03410.
- 2-Methyl-4-amino-5-hydroxymethylpyrimidine diphosphate + 4-Methyl-5-[2-(phosphonooxy)ethyl]-1,3-thiazole-2-carboxylate + 2 H+ <-> CO2 + Diphosphate + Thiamin monophosphate in the cytosol. Thiamine-phosphate diphosphorylase, encoded by 889218.3.1245_5.peg.
- 5-amino-1-(5-phospho-D-ribosyl)imidazole + H2O + NAD+ -> 4-Amino-2-methyl-5-phosphomethylpyrimidine + 2 Formate + 3 H+ + NADH in the cytosol. 4-amino-2-methyl-5-phosphomethylpyrimidine synthetase, no gene assigned.
- 5-amino-1-(5-phospho-D-ribosyl)imidazole + S-Adenosyl-L-methionine -> 4-Amino-2-methyl-5-phosphomethylpyrimidine + carbon monoxide + 5-Deoxyadenosine + Formate + 2 H+ + L-methionine in the cytosol. 4-amino-2-methyl-5-phosphomethylpyrimidine synthetase, encoded by 889218.3.319_16.peg.
- 1-deoxy-D-xylulose 5-phosphate + Iminoglycine + Thiocarboxy-[ThiS protein] <-> 2-[(2R,5Z)-2-Carboxy-4-methylthiazol-5(2H)-ylidene]ethyl phosphate + 2 H2O + H+ + [ThiS protein] in the cytosol. Thiazole synthase, encoded by 889218.3.1209.peg.
- ATP + L-cysteine + 1-deoxy-D-xylulose 5-phosphate + L-tyrosine -> 4-Hydroxy-benzyl alcohol + 4-Methyl-5-(2-phosphoethyl)-thiazole + L-alanine + AMP + CO2 + H2O + H+ + Diphosphate in the cytosol. thiazole phosphate synthesis, encoded by CJE12_RS02185 and unknown gene and CJE12_RS02195 and CJE12_RS02190 and unknown gene and CJE12_RS07550.